Nicotinate and nicotinamide metabolism in an organism or community that the file does not name
Subsystem of SRR9205866.asm1 (Gibbons-Lab/2021_microbiome_course_data), a genome-scale metabolic model of an organism or community that the file does not name. It holds 3 reactions and 2 genes.
The model file names no subsystems; reactions are grouped by the subsystem or pathway that their identifiers have in BiGG, VMH, KEGG or MetaCyc, so a group may be only a fragment of its pathway.

- L-Aspartate + Nicotinamide adenine dinucleotide -> 2 H+ + Iminoaspartate + Nicotinamide adenine dinucleotide - reduced in the cytosol. L-aspartate oxidase (EC 1.4.1.21), encoded by k141_17_14 or k141_44_95. Rhea 42440, 42441; KEGG R07410; MetaNetX MNXR96089.
- L-Aspartate + Nicotinamide adenine dinucleotide phosphate -> 2 H+ + Iminoaspartate + Nicotinamide adenine dinucleotide phosphate - reduced in the cytosol. L-aspartate oxidase (EC 1.4.1.21), encoded by k141_17_14 or k141_44_95. Rhea 42444, 42445; KEGG R07407; MetaNetX MNXR96090.
- H+ + Nicotinate + 5-Phospho-alpha-D-ribose 1-diphosphate <-> Nicotinate D-ribonucleotide + Diphosphate in the cytosol. NAPRTase (rev) (EC 2.4.2.11), no gene assigned. Rhea 13393, 13394; MetaNetX MNXR101910.